communityA_1367212_3_modelXA_1000569_4_model (LuisSoares/MMinte): Reactions with no subsystem (part 9 of 13)
Organism: [Clostridium] cellulosi CS-4-4
1978 reactions and 1586 genes.

reaction | equation | compartment | EC | gene rule | PMID
modelB_rxn00461_c0: Phosphoenolpyruvate UDP N acetyl D glucosamine 1 carboxyvinyl transferase | UDP N acetylglucosamine + Phosphoenolpyruvate <=> Phosphate + UDP N acetylglucosamine enolpyruvate | cytosol_0 | - | (fig|1000569.4.peg.829) or RefSeq.1000569.4.NZ_AFUG01000029.CDS.43394.44662.rev | -
modelB_rxn02284_c0: UDP N acetylmuramate NADP oxidoreductase | NAD + UDP MurNAc <=> NADH + H + UDP N acetylglucosamine enolpyruvate | cytosol_0 | - | RefSeq_._1000569_._4_._NZ_AFUG01000008_._CDS_._97344_._98231_._rev | -
modelB_rxn02285_c0: UDP N acetylmuramate NADP oxidoreductase | NADP + UDP MurNAc <=> NADPH + H + UDP N acetylglucosamine enolpyruvate | cytosol_0 | - | (fig|1000569.4.peg.370) or RefSeq.1000569.4.NZ_AFUG01000008.CDS.97344.98231.rev | -
modelB_rxn02476_c0: Phosphoenolpyruvate 3 phosphoshikimate 5 O 1 carboxyvinyl transferase | Phosphoenolpyruvate + 3 phosphoshikimate <=> Phosphate + 5 O 1 Carboxyvinyl 3 phosphoshikimate | cytosol_0 | - | fig|1000569.4.peg.1468 | -
modelB_rxn01255_c0: 5 O 1 Carboxyvinyl 3 phosphoshikimate phosphate lyase chorismate forming | 5 O 1 Carboxyvinyl 3 phosphoshikimate => Phosphate + Chorismate | cytosol_0 | - | RefSeq.1000569.4.NZ_AFUG01000049.CDS.36906.38000.rev or (fig|1000569.4.peg.1467) | -
modelB_rxn01256_c0: Chorismate pyruvatemutase | Chorismate => Prephenate | cytosol_0 | - | RefSeq_._1000569_._4_._NZ_AFUG01000004_._CDS_._47876_._48130_._rev | -
modelB_rxn01000_c0: prephenate hydro lyase decarboxylating phenylpyruvate forming | H + Prephenate => H2O + CO2 + Phenylpyruvate | cytosol_0 | - | RefSeq.1000569.4.NZ_AFUG01000040.CDS.41958.42743.rev or (fig|1000569.4.peg.1226) | -
modelB_rxn00493_c0: L Phenylalanine 2 oxoglutarate aminotransferase | 2 Oxoglutarate + L Phenylalanine <=> L Glutamate + Phenylpyruvate | cytosol_0 | - | ((fig|1000569.4.peg.1429) or (fig|1000569.4.peg.421) or (fig|1000569.4.peg.1403)) or ((fig|1000569.4.peg.361) and unknown gene) | -
modelB_rxn02325_c0: 2 5 Diaminopentanoate 2 oxoglutarate aminotransferase | 2 Oxoglutarate + Ornithine <=> L Glutamate + 2 Oxo 5 aminovalerate | cytosol_0 | - | RefSeq_._1000569_._4_._NZ_AFUG01000035_._CDS_._76067_._77308_._fwd | -
modelB_rxn06937_c0: L glutamate tRNAGlu ligase AMP forming | ATP + L Glutamate + tRNA Glu => PPi + AMP + H + L Glutamyl tRNA Glu | cytosol_0 | - | fig|1000569.4.peg.465 | -
modelB_rxn00555_c0: L glutamine D fructose 6 phosphate isomerase deaminating | L Glutamine + D fructose 6 phosphate <=> L Glutamate + D Glucosamine phosphate | cytosol_0 | - | (fig|1000569.4.peg.304) or (fig|1000569.4.peg.305) | -
modelB_rxn03540_c0: R05225 | 4 H2O + 4 ATP + 4 L Glutamine + Adenosyl cobyrinate diamide <=> 4 ADP + 4 Phosphate + 4 L Glutamate + 4 H + Adenosylcobyric acid | cytosol_0 | - | fig|1000569.4.peg.745 | -
modelB_rxn00527_c0: L tyrosine 2 oxoglutarate aminotransferase | 2 Oxoglutarate + L Tyrosine <=> L Glutamate + p hydroxyphenylpyruvate | cytosol_0 | - | ((fig|1000569.4.peg.1429) or (fig|1000569.4.peg.421) or (fig|1000569.4.peg.1403)) or ((fig|1000569.4.peg.1429) or (fig|1000569.4.peg.421) or (fig|1000569.4.peg.1403)) or ((fig|1000569.4.peg.361) and unknown gene) | -
modelB_rxn00187_c0: L Glutamate ammonia ligase ADP forming | ATP + NH3 + L Glutamate => ADP + Phosphate + L Glutamine + H | cytosol_0 | - | RefSeq.1000569.4.NZ_AFUG01000008.CDS.112047.113948.rev or (fig|1000569.4.peg.385) | -
modelB_rxn00190_c0: Deamido NAD L glutamine amido ligase AMP forming | H2O + ATP + L Glutamine + Deamido NAD => NAD + PPi + AMP + L Glutamate + 2 H | cytosol_0 | - | (fig|1000569.4.peg.910) or RefSeq.1000569.4.NZ_AFUG01000043.CDS.73189.76932.fwd | -
modelB_rxn12640_c0: methionyl aminopeptidase | H2O + ala L glu L <=> L Glutamate + L Alanine | cytosol_0 | - | (fig|1000569.4.peg.533) or (fig|1000569.4.peg.1261) or (fig|1000569.4.peg.995) | -
modelB_rxn02339_c0: 4 Hydroxy L glutamate 2 oxoglutarate aminotransferase | 2 Oxoglutarate + 4 Hydroxy L glutamate <=> L Glutamate + 4 Hydroxy 2 oxoglutarate | cytosol_0 | - | (fig|1000569.4.peg.1429) or (fig|1000569.4.peg.421) or (fig|1000569.4.peg.1403) | -
modelB_rxn01639_c0: N Formimino L glutamate formiminohydrolase | L Glutamate + Formamide => H2O + N Formimino L glutamate | cytosol_0 | - | (fig|1000569.4.peg.1186) or (fig|1000569.4.peg.360) or (fig|1000569.4.peg.359) | -
modelB_rxn00184_c0: L Glutamate NADP oxidoreductase deaminating | H2O + NADP + L Glutamate <=> NADPH + NH3 + 2 Oxoglutarate + H | cytosol_0 | - | fig|1000569.4.peg.8 | -
modelB_rxn11732_c0: R08198 | NAD + 2 Hydroxyglutarate <=> NADH + 2 Oxoglutarate + H | cytosol_0 | - | RefSeq_._1000569_._4_._NZ_AFUG01000029_._CDS_._48113_._49705_._rev | -
modelB_rxn10432_c0: R08198 | NAD + S 2 Hydroxyglutarate <=> NADH + 2 Oxoglutarate + H | cytosol_0 | - | RefSeq_._1000569_._4_._NZ_AFUG01000029_._CDS_._48113_._49705_._rev | -
modelB_rxn00260_c0: L Aspartate 2 oxoglutarate aminotransferase | 2 Oxoglutarate + L Aspartate <=> L Glutamate + Oxaloacetate | cytosol_0 | - | (fig|1000569.4.peg.1429) or (fig|1000569.4.peg.421) or (fig|1000569.4.peg.1403) | -
modelB_rxn11544_c0: HydrogenobyrinateHydrogenobyrinate a c diamide | H2O + 2 ATP + 2 L Glutamine + Hydrogenobyrinate <=> 2 ADP + PPi + 2 L Glutamate + H + Hydrogenobyrinate diamide | cytosol_0 | - | RefSeq_._1000569_._4_._NZ_AFUG01000004_._CDS_._54165_._55544_._rev | -
modelB_rxn00181_c0: ATP L glutamate 1 phosphotransferase | ATP + L Glutamate + H <=> ADP + L Glutamyl 1 phosphate | cytosol_0 | - | RefSeq.1000569.4.NZ_AFUG01000004.CDS.3245.4423.rev or (fig|1000569.4.peg.36) | -
modelB_rxn06979_c0: cobyrinate L glutamine amido ligase ADP forming | 2 H2O + 2 ATP + 2 L Glutamine + Cobyrinate <=> 2 ADP + 2 Phosphate + 2 L Glutamate + 2 H + CobIIyrinate diamide | cytosol_0 | - | RefSeq_._1000569_._4_._NZ_AFUG01000004_._CDS_._54165_._55544_._rev | -
modelB_rxn01257_c0: chorismate L glutamine aminotransferase | L Glutamine + Chorismate <=> L Glutamate + ADC | cytosol_0 | - | (fig|1000569.4.peg.3) or (fig|1000569.4.peg.2) | -
modelB_rxn00194_c0: L glutamate 1 carboxy lyase 4 aminobutanoate forming | L Glutamate + H => CO2 + GABA | cytosol_0 | - | fig|1000569.4.peg.588 | -
modelB_rxn01496_c0: 3 4 Dihydroxy L phenylalanine 2 oxoglutarate aminotransferase | 2 Oxoglutarate + L Dopa <=> L Glutamate + 3 3 4 Dihydroxyphenylpyruvate | cytosol_0 | - | RefSeq_._1000569_._4_._NZ_AFUG01000029_._CDS_._49728_._50801_._rev | -
modelB_rxn00085_c0: L Glutamate NADP oxidoreductase transaminating | NADP + 2 L Glutamate <=> NADPH + 2 Oxoglutarate + L Glutamine + H | cytosol_0 | - | (fig|1000569.4.peg.151) and unknown gene | -
modelB_rxn05939_c0: 2 oxoglutarate synthase rev | CO2 + H + Succinyl CoA + Reducedferredoxin <=> CoA + 2 Oxoglutarate + Oxidizedferredoxin | cytosol_0 | - | (fig|1000569.4.peg.969) or (fig|1000569.4.peg.967) or (fig|1000569.4.peg.968) | -
modelB_rxn07441_c0: LL 2 6 diaminoheptanedioate 2 oxoglutarate aminotransferase | 2 Oxoglutarate + LL 2 6 Diaminopimelate => H2O + L Glutamate + H + tetrahydrodipicolinate | cytosol_0 | - | fig|1000569.4.peg.1055 | -
modelB_rxn00193_c0: glutamate racemase | L Glutamate <=> D Glutamate | cytosol_0 | - | ((fig|1000569.4.peg.934) or RefSeq.1000569.4.NZ_AFUG01000032.CDS.62625.63425.rev) or ((fig|1000569.4.peg.1324) or RefSeq.1000569.4.NZ_AFUG01000043.CDS.29381.30154.rev) | -
modelB_rxn02008_c0: UDP N acetylmuramoyl L alanine D glutamate ligaseADP forming | ATP + D Glutamate + UDP N acetylmuramoyl L alanine => ADP + Phosphate + H + UDP N acetylmuramoyl L alanyl D glutamate | cytosol_0 | - | fig|1000569.4.peg.347 | -
modelB_rxn02009_c0: UDP N acetylmuramoyl L alanyl D glutamate L lysine gamma ligase ADP forming | ATP + L Lysine + UDP N acetylmuramoyl L alanyl D glutamate <=> ADP + Phosphate + H + UDP N acetylmuramoyl L alanyl D glutamyl L lysine | cytosol_0 | - | (fig|1000569.4.peg.684) or RefSeq.1000569.4.NZ_AFUG01000021.CDS.36629.37228.fwd | -
modelB_rxn02011_c0: UDP N acetylmuramoyl L alanyl D glutamate L meso 2 6 diaminoheptanedioate gamma ligase ADP forming | ATP + meso 2 6 Diaminopimelate + UDP N acetylmuramoyl L alanyl D glutamate => ADP + Phosphate + H + UDP N acetylmuramoyl L alanyl D gamma glutamyl meso 2 6 diaminopimelate | cytosol_0 | - | fig|1000569.4.peg.350 | -
modelB_rxn03164_c0: UDP N acetylmuramoyl L alanyl D glutamyl meso 2 6 diaminoheptanedioate D alanyl D alanine ligaseADP forming | ATP + Ala + UDP N acetylmuramoyl L alanyl D gamma glutamyl meso 2 6 diaminopimelate => ADP + Phosphate + H + UDP N acetylmuramoyl L alanyl D glutamyl 6 carboxy L lysyl D alanyl D alanine | cytosol_0 | - | unknown gene | -
modelB_rxn03904_c0: UDP N acetylmuramoyl L alanyl gamma D glutamyl meso 2 6 diaminopimeloyl D alanyl D alanine undecaprenyl phosphate phospho N acetylmuramoyl pentapeptide transferase | Undecaprenylphosphate + UDP N acetylmuramoyl L alanyl D glutamyl 6 carboxy L lysyl D alanyl D alanine <=> UMP + Undecaprenyl diphospho N acetylmuramoyl L alanyl D glutamyl meso 2 6 diaminopimeloyl D alanyl D alanine | cytosol_0 | - | RefSeq.1000569.4.NZ_AFUG01000008.CDS.72517.73494.rev or (fig|1000569.4.peg.348) | -
modelB_rxn03903_c0: UDPMurAcoyl L Ala D gamma Glu L Lys D Ala D Ala undecaprenyl phosphate phospho N acetylmuramoyl pentapeptide transferase | Undecaprenylphosphate + UDPMurAcoyl L Ala D gamma Glu L Lys D Ala D Ala <=> UMP + MurAcoyl L Ala D gamma Glu L Lys D Ala D Ala diphospho undecaprenol | cytosol_0 | - | RefSeq.1000569.4.NZ_AFUG01000008.CDS.72517.73494.rev or (fig|1000569.4.peg.348) | -
modelB_rxn00713_c0: GTP uridine 5 phosphotransferase | GTP + Uridine <=> GDP + H + UMP | cytosol_0 | - | fig|1000569.4.peg.674 | -
modelB_rxn00119_c0: ATP UMP phosphotransferase | ATP + H + UMP <=> ADP + UDP | cytosol_0 | - | ((fig|1000569.4.peg.532) or RefSeq.1000569.4.NZ_AFUG01000014.CDS.10743.11393.fwd) or ((fig|1000569.4.peg.874) or RefSeq.1000569.4.NZ_AFUG01000032.CDS.4097.4708.fwd) | -
modelB_rxn00709_c0: ATP uridine 5 phosphotransferase | ATP + Uridine <=> ADP + H + UMP | cytosol_0 | - | fig|1000569.4.peg.674 | -
modelB_rxn00715_c0: ITP uridine 5 phosphotransferase | ITP + Uridine <=> H + IDP + UMP | cytosol_0 | - | fig|1000569.4.peg.674 | -
modelB_rxn00707_c0: ITP cytidine 5 phosphotransferase | ITP + Cytidine <=> CMP + H + IDP | cytosol_0 | - | RefSeq.1000569.4.NZ_AFUG01000036.CDS.23922.24593.rev or (fig|1000569.4.peg.1112) | -
modelB_rxn03933_c0: UDP N acetyl D glucosamine N acetyl alpha D muramyloyl L Ala gamma D Glu L Lys D Ala D Ala diphosphoundecaprenol 4 beta N acetylglucosaminlytransferase | UDP N acetylglucosamine + MurAcoyl L Ala D gamma Glu L Lys D Ala D Ala diphospho undecaprenol <=> UDP + Undecaprenyl diphospho N acetylmuramoyl N acetylglucosamine L alanyl gamma D glutamyl L lysyl D alanyl D alanine | cytosol_0 | - | fig|1000569.4.peg.346 | -
modelB_rxn03408_c0: UDP N acetyl D glucosamine undecaprenyl diphospho N acetylmuramoyl L alanyl gamma D glutamyl meso 2 6 diaminopimeloyl D alanyl D alanine 4 beta N acetylglucosaminlytransferase | UDP N acetylglucosamine + Undecaprenyl diphospho N acetylmuramoyl L alanyl D glutamyl meso 2 6 diaminopimeloyl D alanyl D alanine <=> UDP + Undecaprenyl diphospho N acetylmuramoyl N acetylglucosamine L ala D glu meso 2 6 diaminopimeloyl D ala D ala | cytosol_0 | - | fig|1000569.4.peg.346 | -
modelB_rxn10199_c0: Peptidoglycan subunit synthesis | Undecaprenyl diphospho N acetylmuramoyl N acetylglucosamine L ala D glu meso 2 6 diaminopimeloyl D ala D ala + Peptidoglycan polymer n 1 subunits <=> Bactoprenyl diphosphate + Peptidoglycan polymer n subunits | cytosol_0 | - | (fig|1000569.4.peg.1138) or (fig|1000569.4.peg.1095) | -
modelB_rxn09345_c0: Undecaprenyl diphosphate synthase | 8 Isopentenyldiphosphate + Farnesyldiphosphate <=> 8 PPi + 8 H + Bactoprenyl diphosphate | cytosol_0 | - | fig|1000569.4.peg.493 | -
modelB_rxn03901_c0: undecaprenyl diphosphate phosphohydrolase | H2O + Bactoprenyl diphosphate => Phosphate + 2 H + Undecaprenylphosphate | cytosol_0 | - | fig|1000569.4.peg.1044 | -
modelB_rxn08040_c0: UDP N acetyl D glucosamine undecaprenyl phosphate N acetyl D glucosamine phosphotransferase | UDP N acetylglucosamine + Undecaprenylphosphate => UMP + Undecaprenyl diphospho N acetyl glucosamine | cytosol_0 | - | unknown gene | -
modelB_rxn03852_c0: UDP N acetyl D mannosamine N acetyl beta D glucosaminyldiphosphoundecaprenol beta 1 4 N acetylmannosaminyltransferase | UDP N acetyl D mannosamine + Undecaprenyl diphospho N acetyl glucosamine <=> UDP + N Acetyl beta D mannosaminyl 1 4 N acetyl D glucosaminyldiphosphoundecaprenol | cytosol_0 | - | fig|1000569.4.peg.1147 | -
modelB_rxn10192_c0: CDP glycerol polyglycerophosphate glycerophosphotransferase | 45 CDPglycerol + N Acetyl beta D mannosaminyl 1 4 N acetyl D glucosaminyldiphosphoundecaprenol => 45 CMP + 45 H + Prenol 45n teichoic acid | cytosol_0 | - | unknown gene | -
modelB_rxn10193_c0: Polyglycerol phosphate alpha glucosyltransferase | 45 UDP glucose + Prenol 45n teichoic acid => 45 UDP + Prenol 45n teichoic acid glucose substituted | cytosol_0 | - | unknown gene | -
modelB_rxn10195_c0: Teichoic acid glucose substituted export | Prenol 45n teichoic acid glucose substituted + Peptidoglycan polymer n 1 subunits => H + Undecaprenylphosphate + glycerol teichoic acid n45 linked glucose substituted | cytosol_0 | - | unknown gene | -
modelB_rxn10194_c0: Teichoic acid unsubstituted export | Prenol 45n teichoic acid + Peptidoglycan polymer n 1 subunits => H + Undecaprenylphosphate + glycerol teichoic acid n45 linked unsubstituted | cytosol_0 | - | unknown gene | -
modelB_rxn10191_c0: D alanine polyphosphoribitol ligase | 45 ATP + 45 D Alanine + Prenol 45n teichoic acid => 45 PPi + 45 AMP + 90 H + Prenol 45n teichoic acid alanine substituted | cytosol_0 | - | unknown gene | -
modelB_rxn10196_c0: Teichoic acid D alanine substituted export | Prenol 45n teichoic acid alanine substituted + Peptidoglycan polymer n 1 subunits => H + Undecaprenylphosphate + glycerol teichoic acid n45 linked D ala substituted | cytosol_0 | - | unknown gene | -
modelB_rxn02914_c0: 3 Phosphoserine 2 oxoglutarate aminotransferase | 2 Oxoglutarate + phosphoserine <=> L Glutamate + 3 Phosphonooxypyruvate | cytosol_0 | - | fig|1000569.4.peg.834 | -
modelB_rxn01603_c0: 7 8 dihydropteroate L glutamate ligase ADP forming | ATP + L Glutamate + Dihydropteroate => ADP + Phosphate + H + Dihydrofolate | cytosol_0 | - | (fig|1000569.4.peg.1025) and (fig|1000569.4.peg.1025) | -
modelB_rxn01604_c0: Formate dihydrofolate ligase ADP forming | ATP + Formate + Dihydrofolate <=> ADP + Phosphate + 10 Formyldihydrofolate | cytosol_0 | - | fig|1000569.4.peg.1379 | -
modelB_rxn01602_c0: dihydrofolate NADP oxidoreductase | NADP + Dihydrofolate <=> NADPH + H + Folate | cytosol_0 | - | RefSeq.1000569.4.NZ_AFUG01000009.CDS.2707.3225.rev or (fig|1000569.4.peg.436) | -
modelB_rxn00686_c0: 5 6 7 8 tetrahydrofolate NADP oxidoreductase | NADP + Tetrahydrofolate <=> NADPH + H + Dihydrofolate | cytosol_0 | - | RefSeq.1000569.4.NZ_AFUG01000009.CDS.2707.3225.rev or (fig|1000569.4.peg.436) | -
modelB_rxn00689_c0: Tetrahydrofolate L glutamate gamma ligase ADP forming | ATP + L Glutamate + Tetrahydrofolate => ADP + Phosphate + H + THF L glutamate | cytosol_0 | - | (fig|1000569.4.peg.1025) and (fig|1000569.4.peg.1025) | -
modelB_rxn03445_c0: O Phospho 4 hydroxy L threonine 2 oxoglutarate aminotransferase | 2 Oxoglutarate + 4 Phosphonooxy threonine <=> L Glutamate + 2 Oxo 3 hydroxy 4 phosphobutanoate | cytosol_0 | - | fig|1000569.4.peg.834 | -
modelB_rxn00191_c0: L Alanine 2 oxoglutarate aminotransferase | Pyruvate + L Glutamate => 2 Oxoglutarate + L Alanine | cytosol_0 | - | unknown gene | -
modelB_rxn04675_c0: menaquinone biosynthesis protein related | 2 Oxoglutarate + H + Isochorismate => CO2 + Pyruvate + SHCHC | cytosol_0 | - | unknown gene | -
modelB_rxn00655_c0: N D 1 carboxyethyl beta alanine NAD oxidoreductase beta alanine forming | H2O + NAD + beta Alanopine <=> NADH + Pyruvate + H + beta Alanine | cytosol_0 | - | RefSeq.1000569.4.NZ_AFUG01000009.CDS.2707.3225.rev or (fig|1000569.4.peg.436) | -
modelB_rxn01644_c0: L Aspartate 4 semialdehyde hydro lyase adding pyruvate and cyclizing | Pyruvate + L Aspartate4 semialdehyde => 2 H2O + H + Dihydrodipicolinate | cytosol_0 | - | RefSeq_._1000569_._4_._NZ_AFUG01000035_._CDS_._7664_._8557_._rev | -
modelB_rxn02928_c0: 2 3 4 5 Tetrahydrodipicolinate NAD oxidoreductase | NAD + tetrahydrodipicolinate <=> NADH + H + Dihydrodipicolinate | cytosol_0 | - | RefSeq_._1000569_._4_._NZ_AFUG01000035_._CDS_._9629_._10426_._rev | -
modelB_rxn02929_c0: 2 3 4 5 Tetrahydrodipicolinate NADP oxidoreductase | NADP + tetrahydrodipicolinate <=> NADPH + H + Dihydrodipicolinate | cytosol_0 | - | RefSeq_._1000569_._4_._NZ_AFUG01000035_._CDS_._9629_._10426_._rev | -
modelB_rxn00499_c0: S Lactate NAD oxidoreductase | NAD + L Lactate <=> NADH + Pyruvate + H | cytosol_0 | - | ((fig|1000569.4.peg.1298) or (fig|1000569.4.peg.1166) or (fig|1000569.4.peg.757)) or ((fig|1000569.4.peg.1298) or (fig|1000569.4.peg.1166) or (fig|1000569.4.peg.757)) | -
modelB_rxn00147_c0: ATP pyruvate water phosphotransferase | H2O + ATP + Pyruvate => Phosphate + AMP + Phosphoenolpyruvate + 3 H | cytosol_0 | - | (fig|1000569.4.peg.314) or (fig|1000569.4.peg.1094) | -
modelB_rxn01332_c0: Phosphoenolpyruvate D erythrose 4 phosphate C 1 carboxyvinyltransferase phosphate hydrolysing 2 carboxy 2 oxoethyl forming | H2O + Phosphoenolpyruvate + D Erythrose4 phosphate => Phosphate + DAHP | cytosol_0 | - | (fig|1000569.4.peg.1470) and unknown genes | -
modelB_rxn02212_c0: 2 Dehydro 3 deoxy D arabino heptonate 7 phosphate phosphate lyase cyclyzing | DAHP => Phosphate + 5 Dehydroquinate | cytosol_0 | - | RefSeq.1000569.4.NZ_AFUG01000049.CDS.39286.40356.rev or (fig|1000569.4.peg.1469) | -
modelB_rxn02213_c0: 3 Dehydroquinate hydro lyase | 5 Dehydroquinate => H2O + 3 Dehydroshikimate | cytosol_0 | - | fig|1000569.4.peg.107 | -
modelB_rxn01740_c0: Shikimate NADP 3 oxidoreductase | NADP + Shikimate <=> NADPH + H + 3 Dehydroshikimate | cytosol_0 | - | fig|1000569.4.peg.1466 | -
modelB_rxn00003_c0: pyruvate pyruvate acetaldehydetransferase decarboxylating | CO2 + ALCTT <=> 2 Pyruvate + H | cytosol_0 | - | RefSeq_._1000569_._4_._NZ_AFUG01000005_._CDS__SBML_DOT:SBML_DOT__1719_._rev | -
modelB_rxn03484_c0: 3E 4 2 hydroxyphenyl 2 oxobut 3 enoate hydro lyase | Pyruvate + Salicylaldehyde <=> H2O + trans O Hydroxybenzylidenepyruvate | cytosol_0 | - | fig|1000569.4.peg.569 | -
modelB_rxn02229_c0: 3 Mercaptopyruvate cyanide sulfurtransferase | Sulfite + Mercaptopyruvate <=> Pyruvate + H2S2O3 | cytosol_0 | - | RefSeq.1000569.4.NZ_AFUG01000043.CDS.88691.89683.rev or (fig|1000569.4.peg.1383) | -
modelB_rxn00145_c0: S Lactate ferricytochrome c 2 oxidoreductase | 2 Cytochrome c3 + L Lactate <=> Pyruvate + 2 H + 2 Cytochrome c2 | cytosol_0 | - | (fig|1000569.4.peg.1298) or (fig|1000569.4.peg.1166) or (fig|1000569.4.peg.757) | -
modelB_rxn07449_c0: 3 sulfolactate bisulfite lyase | 3 Sulfolactate <=> Pyruvate + Sulfite | cytosol_0 | - | fig|1000569.4.peg.415 | -
modelB_rxn00011_c0: pyruvate thiamin diphosphate acetaldehydetransferase decarboxylating | Pyruvate + TPP + H => CO2 + 2 Hydroxyethyl ThPP | cytosol_0 | - | ((fig|1000569.4.peg.1157) and (fig|1000569.4.peg.1158)) or RefSeq.1000569.4.NZ_AFUG01000005.CDS__SBML_DOT:SBML_DOT__1719.rev | -
modelB_rxn02185_c0: 2 Acetolactate pyruvate lyase carboxylating | TPP + ALCTT <=> Pyruvate + 2 Hydroxyethyl ThPP | cytosol_0 | - | ((fig|1000569.4.peg.1157) and (fig|1000569.4.peg.1158)) or RefSeq.1000569.4.NZ_AFUG01000005.CDS__SBML_DOT:SBML_DOT__1719.rev | -
modelB_rxn00314_c0: N2 D 1 carboxylethyl L lysine NADP oxidoreductase L lysine forming | H2O + NADP + Lysopine <=> NADPH + Pyruvate + L Lysine + H | cytosol_0 | - | RefSeq.1000569.4.NZ_AFUG01000048.CDS.10351.11151.rev or (fig|1000569.4.peg.1428) | -
modelB_rxn00783_c0: 2 dehydro 3 deoxy D galactonate 6 phosphate D glyceraldehyde 3 phosphate lyase pyruvate forming | 2 Dehydro 3 deoxy D galactonate 6 phosphate <=> Pyruvate + Glyceraldehyde3 phosphate | cytosol_0 | - | RefSeq_._1000569_._4_._NZ_AFUG01000011_._CDS_._22254_._22619_._rev | -
modelB_rxn08043_c0: pyruvate 2 oxobutanoate acetaldehydetransferase decarboxylating | Pyruvate + H + 2 Oxobutyrate <=> CO2 + 2 Aceto 2 hydroxybutanoate | cytosol_0 | - | RefSeq_._1000569_._4_._NZ_AFUG01000005_._CDS__SBML_DOT:SBML_DOT__1719_._rev | -
modelB_rxn03436_c0: S 2 Aceto 2 hydroxybutanoate NADP oxidoreductase isomerizing | 2 Aceto 2 hydroxybutanoate <=> R 3 Hydroxy 3 methyl 2 oxopentanoate | cytosol_0 | - | (RefSeq.1000569.4.NZ_AFUG01000038.CDS.7921.8931.fwd or (fig|1000569.4.peg.1156)) or (RefSeq.1000569.4.NZ_AFUG01000038.CDS.7921.8931.fwd or (fig|1000569.4.peg.1156)) | -
modelB_rxn03435_c0: 2 3 Dihydroxy 3 methylpentanoate NADP oxidoreductase isomerizing | NADP + 2 3 Dihydroxy 3 methylvalerate <=> NADPH + H + R 3 Hydroxy 3 methyl 2 oxopentanoate | cytosol_0 | - | (RefSeq.1000569.4.NZ_AFUG01000038.CDS.7921.8931.fwd or (fig|1000569.4.peg.1156)) or (RefSeq.1000569.4.NZ_AFUG01000038.CDS.7921.8931.fwd or (fig|1000569.4.peg.1156)) | -
modelB_rxn03194_c0: S 2 Aceto 2 hydroxybutanoate pyruvate lyase carboxylating | 2 Oxobutyrate + 2 Hydroxyethyl ThPP <=> TPP + 2 Aceto 2 hydroxybutanoate | cytosol_0 | - | ((fig|1000569.4.peg.1157) and (fig|1000569.4.peg.1158)) or RefSeq.1000569.4.NZ_AFUG01000005.CDS__SBML_DOT:SBML_DOT__1719.rev | -
modelB_rxn07431_c0: R07600 | Lipoamide + 2 Methyl 1 hydroxypropyl TPP <=> TPP + S 2 Methylpropionyl dihydrolipoamide | cytosol_0 | - | RefSeq_._1000569_._4_._NZ_AFUG01000036_._CDS_._50709_._54242_._rev or RefSeq_._1000569_._4_._NZ_AFUG01000009_._CDS_._11077_._14592_._rev | -
modelB_rxn07434_c0: R07603 | TPP + H + 3MOP => CO2 + 2 Methyl 1 hydroxybutyl TPP | cytosol_0 | - | RefSeq_._1000569_._4_._NZ_AFUG01000036_._CDS_._50709_._54242_._rev or RefSeq_._1000569_._4_._NZ_AFUG01000009_._CDS_._11077_._14592_._rev | -
modelB_rxn07435_c0: R07604 | Lipoamide + 2 Methyl 1 hydroxybutyl TPP <=> TPP + S 2 Methylbutanoyl dihydrolipoamide E | cytosol_0 | - | RefSeq_._1000569_._4_._NZ_AFUG01000036_._CDS_._50709_._54242_._rev or RefSeq_._1000569_._4_._NZ_AFUG01000009_._CDS_._11077_._14592_._rev | -
modelB_rxn07433_c0: R07602 | Lipoamide + 3 Methyl 1 hydroxybutyl TPP <=> TPP + S 3 Methylbutanoyl dihydrolipoamide E | cytosol_0 | - | RefSeq_._1000569_._4_._NZ_AFUG01000036_._CDS_._50709_._54242_._rev or RefSeq_._1000569_._4_._NZ_AFUG01000009_._CDS_._11077_._14592_._rev | -
modelB_rxn07430_c0: R07599 | TPP + H + 3 Methyl 2 oxobutanoate => CO2 + 2 Methyl 1 hydroxypropyl TPP | cytosol_0 | - | RefSeq_._1000569_._4_._NZ_AFUG01000036_._CDS_._50709_._54242_._rev or RefSeq_._1000569_._4_._NZ_AFUG01000009_._CDS_._11077_._14592_._rev | -
modelB_rxn00438_c0: ATP thiamin phosphate phosphotransferase | ATP + H + Thiamine phosphate <=> ADP + TPP | cytosol_0 | - | fig|1000569.4.peg.454 | -
modelB_rxn07432_c0: R07601 | TPP + H + 4MOP => CO2 + 3 Methyl 1 hydroxybutyl TPP | cytosol_0 | - | RefSeq_._1000569_._4_._NZ_AFUG01000036_._CDS_._50709_._54242_._rev or RefSeq_._1000569_._4_._NZ_AFUG01000009_._CDS_._11077_._14592_._rev | -
modelB_rxn06031_c0: 4 methyl 2 oxopentanoate dihydrolipoyllysine residue 2 methylpropanoyltransferase lipoyllysine 2 oxidoreductase decarboxylating acceptor 2 methylpropanoylating | H + 4MOP + Lipoamide <=> CO2 + S 3 Methylbutanoyl dihydrolipoamide E | cytosol_0 | - | RefSeq_._1000569_._4_._NZ_AFUG01000036_._CDS_._50709_._54242_._rev or RefSeq_._1000569_._4_._NZ_AFUG01000009_._CDS_._11077_._14592_._rev | -
modelB_rxn06586_c0: 3 methylbutanoyl CoA enzyme N6 dihydrolipoyllysine S 3 methylbutanoyltransferase | CoA + S 3 Methylbutanoyl dihydrolipoamide E => Dihydrolipoamide + Isovaleryl CoA | cytosol_0 | - | unknown gene | -
modelB_rxn01241_c0: Dihydrolipoamide NAD oxidoreductase | NAD + Dihydrolipoamide <=> NADH + H + Lipoamide | cytosol_0 | - | fig|1000569.4.peg.1241 | -
modelB_rxn01244_c0: 3 methyl 2 oxobutanoate dihydrolipoyllysine residue 2 methylpropanoyltransferase lipoyllysine 2 oxidoreductase decarboxylating acceptor 2 methylpropanoylating | H + 3 Methyl 2 oxobutanoate + Lipoamide <=> CO2 + S 2 Methylpropionyl dihydrolipoamide | cytosol_0 | - | RefSeq_._1000569_._4_._NZ_AFUG01000036_._CDS_._50709_._54242_._rev or RefSeq_._1000569_._4_._NZ_AFUG01000009_._CDS_._11077_._14592_._rev | -
modelB_rxn06621_c0: S 3 Methyl 2 oxopentanoate dihydrolipoyllysine residue 2 methylpropanoyltransferase lipoyllysine 2 oxidoreductase decarboxylating acceptor 2 methylpropanoylating | H + Lipoamide + 3MOP <=> CO2 + S 2 Methylbutanoyl dihydrolipoamide E | cytosol_0 | - | RefSeq_._1000569_._4_._NZ_AFUG01000036_._CDS_._50709_._54242_._rev or RefSeq_._1000569_._4_._NZ_AFUG01000009_._CDS_._11077_._14592_._rev | -
modelB_rxn06335_c0: S 2 methylbutanoyl CoA enzyme N6 dihydrolipoyllysine S 2 methylbutanoyltransferase | CoA + S 2 Methylbutanoyl dihydrolipoamide E => Dihydrolipoamide + 2 Methylbutyryl CoA | cytosol_0 | - | unknown gene | -
modelB_rxn02268_c0: S 2 methylbutanoyl CoA oxygen 2 3 oxidoreductase | O2 + 2 2 Methylbutyryl CoA => 2 H2O + 2 Tiglyl CoA | cytosol_0 | - | RefSeq.1000569.4.NZ_AFUG01000005.CDS.9174.10319.fwd or RefSeq.1000569.4.NZ_AFUG01000004.CDS.10518.11657.rev or (fig|1000569.4.peg.44) or (fig|1000569.4.peg.330) or (fig|1000569.4.peg.113) | -
modelB_rxn05383_c0: 3 methylbutanoyl CoA acyl carrier protein transferase | Isovaleryl CoA + ACP <=> CoA + H + isovaleryl ACP | cytosol_0 | - | fig|1000569.4.peg.1081 | -
modelB_rxn05384_c0: 3 methylbutanoyl ACP malonyl acyl carrier protein C acyltransferase decarboxylating | Malonyl acyl carrierprotein + isovaleryl ACP => CO2 + ACP + 5 methyl 3 oxo hexanoyl ACP | cytosol_0 | - | (fig|1000569.4.peg.1082) and (fig|1000569.4.peg.1077) | -
modelB_rxn05465_c0: Malonyl CoA acyl carrier protein S malonyltransferase | H + Malonyl CoA + ACP <=> CoA + Malonyl acyl carrierprotein | cytosol_0 | - | (fig|1000569.4.peg.1081) or RefSeq.1000569.4.NZ_AFUG01000021.CDS.55901.57082.rev | -
modelB_rxn05392_c0: 7 methyl octanoyl ACP malonyl acyl carrier protein C acyltransferase decarboxylating | Malonyl acyl carrierprotein + 7 methyl octanoyl ACP => CO2 + ACP + 9 methyl 3 oxo decanoyl ACP | cytosol_0 | - | (fig|1000569.4.peg.1082) and (fig|1000569.4.peg.1077) | -
modelB_rxn06023_c0: CoA apo acyl carrier protein pantetheinephosphotransferase | CoA + apo ACP <=> Adenosine 3 5 bisphosphate + ACP | cytosol_0 | - | fig|1000569.4.peg.1205 | -
modelB_rxn00137_c0: Adenosine 3 5 bisphosphate 3 phosphohydrolase | H2O + Adenosine 3 5 bisphosphate => Phosphate + AMP | cytosol_0 | - | unknown gene | -
modelB_rxn05451_c0: 12 methyl tetra decanoyl ACP acyl carrier protein transferase | CoA + 2 H + 12 methyl tetra decanoyl ACP <=> fa4coa + ACP | cytosol_0 | - | fig|1000569.4.peg.1081 | -
modelB_rxn05455_c0: 12 methyl tridecanoyl ACP acyl carrier protein transferase | CoA + 2 H + 12 methyl tridecanoyl ACP <=> fa1coa + ACP | cytosol_0 | - | fig|1000569.4.peg.1081 | -
modelB_rxn05349_c0: acetyl CoA acyl carrier protein S acetyltransferase | Acetyl CoA + ACP <=> CoA + Acetyl ACP | cytosol_0 | - | ((fig|1000569.4.peg.1082) and (fig|1000569.4.peg.1077)) or RefSeq.1000569.4.NZ_AFUG01000021.CDS.55901.57082.rev | -
modelB_rxn05347_c0: Acyl acyl carrier protein malonyl acyl carrier protein C acyltransferase decarboxylating | Malonyl acyl carrierprotein + Acetyl ACP => CO2 + Acetoacetyl ACP + ACP | cytosol_0 | - | ((fig|1000569.4.peg.1082) and (fig|1000569.4.peg.1077)) or RefSeq.1000569.4.NZ_AFUG01000021.CDS.55901.57082.rev | -
modelB_rxn05339_c0: 3R 3 Hydroxybutanoyl acyl carrier protein NADP oxidoreductase | NADP + R 3 Hydroxybutanoyl acyl carrier protein <=> NADPH + Acetoacetyl ACP | cytosol_0 | - | ((fig|1000569.4.peg.939) or (fig|1000569.4.peg.1080)) or RefSeq.1000569.4.NZ_AFUG01000035.CDS.104612.105355.rev or RefSeq.1000569.4.NZ_AFUG01000021.CDS.55901.57082.rev | -
modelB_rxn10954_c0: Fatty acid biosynthesis n C18 0 | 16 NADPH + 15 H + Acetoacetyl ACP + 7 Malonyl acyl carrierprotein => 8 H2O + 16 NADP + 7 CO2 + 7 ACP + Octadecanoyl ACP | cytosol_0 | - | unknown gene | -
modelB_rxn05454_c0: 15 methyl hexa decanoyl ACP acyl carrier protein transferase | CoA + 2 H + 15 methyl hexa decanoyl ACP <=> fa11coa + ACP | cytosol_0 | - | fig|1000569.4.peg.1081 | -
modelB_rxn10214_c0: isoheptadecanoyl 1 acylglycerol 3 phosphate O acyltransferase | fa11coa + 1 isoheptadecanoyl sn glycerol 3 phosphate => CoA + H + 1 2 diisoheptadecanoyl sn glycerol 3 phosphate | cytosol_0 | - | unknown gene | -
modelB_rxn10220_c0: isoheptadecanoyl phosphatidate cytidylyltransferase | CTP + 1 2 diisoheptadecanoyl sn glycerol 3 phosphate <=> PPi + H + CDP 1 2 diisoheptadecanoylglycerol | cytosol_0 | - | (fig|1000569.4.peg.492) or RefSeq.1000569.4.NZ_AFUG01000011.CDS.29219.30046.rev | -
modelB_rxn10226_c0: isoheptadecanoyl CDPdiacylglycerol serine O phosphatidyltransferase | L Serine + CDP 1 2 diisoheptadecanoylglycerol => CMP + 2 H + Diisoheptadecanoylphosphatidylserine | cytosol_0 | - | fig|1000569.4.peg.1145 | -
modelB_rxn10232_c0: isoheptadecanoyl phosphatidylserine decarboxylase | 2 H + Diisoheptadecanoylphosphatidylserine <=> CO2 + Diisoheptadecanoylphosphatidylethanolamine | cytosol_0 | - | RefSeq.1000569.4.NZ_AFUG01000036.CDS.59081.59719.rev or (fig|1000569.4.peg.1146) | -
modelB_rxn10259_c0: isoheptadecanoyl CDPdiacylglycerol sn glycerol 3 phosphate 3 phosphatidyltransferase | Glycerol 3 phosphate + CDP 1 2 diisoheptadecanoylglycerol => CMP + Diisoheptadecanoylphosphatidylglycerophosphate | cytosol_0 | - | unknown gene | -
modelB_rxn10265_c0: isoheptadecanoyl Phosphatidylglycerophosphate phosphohydrolase | H2O + Diisoheptadecanoylphosphatidylglycerophosphate => Phosphate + H + Diisoheptadecanoylphosphatidylglycerol | cytosol_0 | - | unknown gene | -
modelB_rxn10337_c0: isoheptadecanoyl cardiolipin synthase | 2 Diisoheptadecanoylphosphatidylglycerol => Glycerol + Isoheptadecanoylcardiolipin B subtilis | cytosol_0 | - | unknown gene | -
modelB_rxn00615_c0: ATP glycerol 3 phosphotransferase | ATP + Glycerol <=> ADP + H + Glycerol 3 phosphate | cytosol_0 | - | (fig|1000569.4.peg.1501) or RefSeq.1000569.4.NZ_AFUG01000049.CDS.77619.79121.rev | -
modelB_rxn14017_c0: sn glycerol 3 phosphate ubiquinone oxidoreductase | Glycerol 3 phosphate + Q <=> Glycerone phosphate + QH2 | cytosol_0 | - | fig|1000569.4.peg.1499 | -
modelB_rxn00747_c0: D glyceraldehyde 3 phosphate aldose ketose isomerase | Glyceraldehyde3 phosphate <=> Glycerone phosphate | cytosol_0 | - | fig|1000569.4.peg.35 | -
modelB_rxn01334_c0: Sedoheptulose 1 7 bisphosphate D glyceraldehyde 3 phosphate lyase | Sedoheptulose 1 7 bisphosphate <=> Glycerone phosphate + D Erythrose4 phosphate | cytosol_0 | - | fig|1000569.4.peg.626 | -
modelB_rxn00786_c0: D fructose 1 6 bisphosphate D glyceraldehyde 3 phosphate lyase glycerone phosphate forming | D fructose 1 6 bisphosphate <=> Glycerone phosphate + Glyceraldehyde3 phosphate | cytosol_0 | - | fig|1000569.4.peg.626 | -
modelB_rxn01870_c0: D Fructose 1 phosphate D glyceraldehyde 3 phosphate lyase | D fructose 1 phosphate <=> Glycerone phosphate + D Glyceraldehyde | cytosol_0 | - | fig|1000569.4.peg.626 | -
modelB_rxn05919_c0: Acyl CoA glycerone phosphate O acyltransferase | Glycerone phosphate + Acyl CoA <=> CoA + Acylglycerone phosphate | cytosol_0 | - | (fig|1000569.4.peg.665) or RefSeq.1000569.4.NZ_AFUG01000021.CDS.19907.20446.rev | -
modelB_rxn00616_c0: sn Glycerol 3 phosphate acceptor 2 oxidoreductase | FAD + H + Glycerol 3 phosphate <=> Glycerone phosphate + FADH2 | cytosol_0 | - | fig|1000569.4.peg.1499 | -
modelB_rxn14229_c0: sn glycerol 3 phosphate quinone oxidoreductase | Glycerol 3 phosphate + Chinone <=> Glycerone phosphate + Quinol | cytosol_0 | - | fig|1000569.4.peg.1499 | -
modelB_rxn00763_c0: Glycerol NAD oxidoreductase | NAD + Glycerol <=> NADH + H + D Glyceraldehyde | cytosol_0 | - | (fig|1000569.4.peg.366) or (fig|1000569.4.peg.1437) or (fig|1000569.4.peg.365) | -
modelB_rxn01286_c0: D Glyceraldehyde NAD oxidoreductase | H2O + NAD + D Glyceraldehyde => NADH + 2 H + Glycerate | cytosol_0 | - | fig|1000569.4.peg.30 | -
modelB_rxn01102_c0: ATP R glycerate 3 phosphotransferase | ATP + Glycerate <=> ADP + H + 3 Phosphoglycerate | cytosol_0 | - | (fig|1000569.4.peg.586) or (fig|1000569.4.peg.947) | -
modelB_rxn01100_c0: ATP 3 phospho D glycerate 1 phosphotransferase | ATP + 3 Phosphoglycerate <=> ADP + 1 3 Bisphospho D glycerate | cytosol_0 | - | RefSeq.1000569.4.NZ_AFUG01000004.CDS.3245.4423.rev or (fig|1000569.4.peg.36) | -
modelB_rxn00781_c0: D glyceraldehyde 3 phosphate NAD oxidoreductase phosphorylating | NAD + Phosphate + Glyceraldehyde3 phosphate <=> NADH + H + 1 3 Bisphospho D glycerate | cytosol_0 | - | (fig|1000569.4.peg.37) or (fig|1000569.4.peg.310) or (fig|1000569.4.peg.40) or (fig|1000569.4.peg.1209) | -
modelB_rxn01215_c0: 3 phospho D glyceroyl phosphate alpha D glucose 1 phosphate 6 phosphotransferase | H + Glucose 1 phosphate + 1 3 Bisphospho D glycerate <=> 3 Phosphoglycerate + alpha D glucose 1 6 biphosphate | cytosol_0 | - | (fig|1000569.4.peg.896) or RefSeq.1000569.4.NZ_AFUG01000032.CDS.25970.26932.fwd | -
modelB_rxn01106_c0: 2 Phospho D glycerate 2 3 phosphomutase | 2 Phospho D glycerate <=> 3 Phosphoglycerate | cytosol_0 | - | (fig|1000569.4.peg.832) or (RefSeq.1000569.4.NZ_AFUG01000040.CDS.11127.12665.rev or (fig|1000569.4.peg.1208)) | -
modelB_rxn01101_c0: 3 Phospho D glycerate NAD 2 oxidoreductase | NAD + 3 Phosphoglycerate <=> NADH + H + 3 Phosphonooxypyruvate | cytosol_0 | - | ((fig|1000569.4.peg.1365) or (fig|1000569.4.peg.833) or (fig|1000569.4.peg.134)) or RefSeq.1000569.4.NZ_AFUG01000029.CDS.48113.49705.rev | -
modelB_rxn01216_c0: 3 phospho D glycerate 1 2 phosphomutase | H + 1 3 Bisphospho D glycerate <=> DPG | cytosol_0 | - | fig|1000569.4.peg.449 | -
modelB_rxn02362_c0: R03298 | ATP + DPG <=> ADP + Phosphate + H + cDPG | cytosol_0 | - | RefSeq_._1000569_._4_._NZ_AFUG01000011_._CDS_._1509_._2699_._rev | -
modelB_rxn08647_c0: ATP R glycerate 2 phosphotransferase | ATP + Glycerate <=> ADP + H + 2 Phospho D glycerate | cytosol_0 | - | (fig|1000569.4.peg.586) or (fig|1000569.4.peg.947) | -
modelB_rxn01333_c0: sedoheptulose 7 phosphate D glyceraldehyde 3 phosphate glyceronetransferase | Glyceraldehyde3 phosphate + Sedoheptulose7 phosphate <=> D fructose 6 phosphate + D Erythrose4 phosphate | cytosol_0 | - | RefSeq_._1000569_._4_._NZ_AFUG01000005_._CDS__SBML_DOT:SBML_DOT__1719_._rev | -
modelB_rxn00545_c0: ATP D fructose 6 phosphate 1 phosphotransferase | ATP + D fructose 6 phosphate <=> ADP + H + D fructose 1 6 bisphosphate | cytosol_0 | - | (fig|1000569.4.peg.896) or RefSeq.1000569.4.NZ_AFUG01000032.CDS.25970.26932.fwd | -
modelB_rxn00549_c0: D Fructose 1 6 bisphosphate 1 phosphohydrolase | H2O + D fructose 1 6 bisphosphate => Phosphate + D fructose 6 phosphate | cytosol_0 | - | (fig|1000569.4.peg.830) or (fig|1000569.4.peg.782) | -
modelB_rxn00785_c0: D Fructose 6 phosphate D glyceraldehyde 3 phosphate glycolaldehyde transferase | D fructose 6 phosphate + Glyceraldehyde3 phosphate <=> D Xylulose5 phosphate + D Erythrose4 phosphate | cytosol_0 | - | ((fig|1000569.4.peg.811) or RefSeq.1000569.4.NZ_AFUG01000029.CDS.21340.23334.rev) or (fig|1000569.4.peg.1179) or (fig|1000569.4.peg.1178) | -
modelB_rxn01116_c0: D Ribulose 5 phosphate 3 epimerase | D Ribulose5 phosphate <=> D Xylulose5 phosphate | cytosol_0 | - | (fig|1000569.4.peg.1217) or RefSeq.1000569.4.NZ_AFUG01000040.CDS.33327.33980.rev | -
modelB_rxn01200_c0: Sedoheptulose 7 phosphate D glyceraldehyde 3 phosphate glycolaldehyde transferase | Glyceraldehyde3 phosphate + Sedoheptulose7 phosphate <=> ribose 5 phosphate + D Xylulose5 phosphate | cytosol_0 | - | ((fig|1000569.4.peg.811) or RefSeq.1000569.4.NZ_AFUG01000029.CDS.21340.23334.rev) or (fig|1000569.4.peg.1179) or (fig|1000569.4.peg.1178) | -
modelB_rxn00777_c0: D ribose 5 phosphate aldose ketose isomerase | ribose 5 phosphate <=> D Ribulose5 phosphate | cytosol_0 | - | fig|1000569.4.peg.672 | -